Ochrobactrum_A_rhizosphaerae_MAG_01__testmultiplegenomes.RAST.fbamodel (TheMEMOLab/SalmonMicrobialGenomeAtlas_SMGA): Pyrimidine metabolism
Organism: an organism or community that the file does not name
46 reactions and 40 genes.
The model file names no subsystems; reactions are grouped by the subsystem or pathway that their identifiers have in BiGG, VMH, KEGG or MetaCyc, so a group may be only a fragment of its pathway.

- ATP + CMP + H+ ⇌ ADP + CDP in the cytosol_0. ATP:CMP phosphotransferase (EC 2.7.4.14, 2.7.4.25), encoded by Ochrobactrum_A_rhizosphaerae_MAG_01__testmultiplegenomes.RAST.CDS.2888.
- CDP + trdrd → H2O + dCDP + trdox in the cytosol_0. 2'-Deoxycytidine diphosphate:oxidized-thioredoxin 2'-oxidoreductase (EC 1.17.4.1), encoded by Ochrobactrum_A_rhizosphaerae_MAG_01__testmultiplegenomes.RAST.CDS.3185 and Ochrobactrum_A_rhizosphaerae_MAG_01__testmultiplegenomes.RAST.CDS.3186 and Ochrobactrum_A_rhizosphaerae_MAG_01__testmultiplegenomes.RAST.CDS.3187.
- ATP + dCDP ⇌ ADP + dCTP in the cytosol_0. ATP dCDP phosphotransferase (EC 2.7.4.6), encoded by Ochrobactrum_A_rhizosphaerae_MAG_01__testmultiplegenomes.RAST.CDS.3070.
- H2O + H+ + dCTP → NH3 + dUTP in the cytosol_0. dCTP aminohydrolase (EC 3.5.4.13), encoded by Ochrobactrum_A_rhizosphaerae_MAG_01__testmultiplegenomes.RAST.CDS.803.
- ATP + dUDP ⇌ ADP + dUTP in the cytosol_0. ATP dUDP phosphotransferase (EC 2.7.4.6), encoded by Ochrobactrum_A_rhizosphaerae_MAG_01__testmultiplegenomes.RAST.CDS.3070.
- H2O + dUTP → PPi + 2 H+ + dUMP in the cytosol_0. dUTP nucleotidohydrolase (EC 3.6.1.19, 3.6.1.23), encoded by Ochrobactrum_A_rhizosphaerae_MAG_01__testmultiplegenomes.RAST.CDS.2564.
- ATP + H+ + dUMP ⇌ ADP + dUDP in the cytosol_0. ATP dUMP phosphotransferase (EC 2.7.4.4, 2.7.4.9), encoded by Ochrobactrum_A_rhizosphaerae_MAG_01__testmultiplegenomes.RAST.CDS.28 or Ochrobactrum_A_rhizosphaerae_MAG_01__testmultiplegenomes.RAST.CDS.2669.
- H2O + dUMP → Phosphate + Deoxyuridine in the cytosol_0. 2 Deoxyuridine 5 monophosphate phosphohydrolase (EC 3.1.3.5), encoded by Ochrobactrum_A_rhizosphaerae_MAG_01__testmultiplegenomes.RAST.CDS.4093 or Ochrobactrum_A_rhizosphaerae_MAG_01__testmultiplegenomes.RAST.CDS.4093 or (Ochrobactrum_A_rhizosphaerae_MAG_01__testmultiplegenomes.RAST.CDS.3732 or Ochrobactrum_A_rhizosphaerae_MAG_01__testmultiplegenomes.RAST.CDS.2463).
- 5-10-Methylenetetrahydrofolate + dUMP → dTMP + Dihydrofolate in the cytosol_0. 5,10-Methylenetetrahydrofolate:dUMP C-methyltransferase (EC 2.1.1.45), encoded by Ochrobactrum_A_rhizosphaerae_MAG_01__testmultiplegenomes.RAST.CDS.3762.
- H2O + dTMP → Phosphate + Thymidine in the cytosol_0. Thymidylate 5'-phosphohydrolase (EC 3.1.3.35, 3.1.3.5), encoded by (Ochrobactrum_A_rhizosphaerae_MAG_01__testmultiplegenomes.RAST.CDS.2463 or Ochrobactrum_A_rhizosphaerae_MAG_01__testmultiplegenomes.RAST.CDS.3732) or Ochrobactrum_A_rhizosphaerae_MAG_01__testmultiplegenomes.RAST.CDS.4093.
- ATP + H+ + dTMP ⇌ ADP + dTDP in the cytosol_0. ATP:dTMP phosphotransferase (EC 2.7.4.12, 2.7.4.13, 2.7.4.9), encoded by Ochrobactrum_A_rhizosphaerae_MAG_01__testmultiplegenomes.RAST.CDS.28 or Ochrobactrum_A_rhizosphaerae_MAG_01__testmultiplegenomes.RAST.CDS.2669.
- ATP + dTDP ⇌ ADP + TTP in the cytosol_0. ATP dTDP phosphotransferase (EC 2.7.4.6), encoded by Ochrobactrum_A_rhizosphaerae_MAG_01__testmultiplegenomes.RAST.CDS.3070.
- ATP + H+ + dCMP ⇌ ADP + dCDP in the cytosol_0. ATP dCMP phosphotransferase (EC 2.7.4.14, 2.7.4.25), encoded by Ochrobactrum_A_rhizosphaerae_MAG_01__testmultiplegenomes.RAST.CDS.2888.
- ATP + CDP ⇌ ADP + CTP in the cytosol_0. ATP CDP phosphotransferase (EC 2.7.4.6), encoded by Ochrobactrum_A_rhizosphaerae_MAG_01__testmultiplegenomes.RAST.CDS.3070.
- H2O + CTP + H+ → NH3 + UTP in the cytosol_0. CTP aminohydrolase (EC 3.5.4.13), encoded by Ochrobactrum_A_rhizosphaerae_MAG_01__testmultiplegenomes.RAST.CDS.803.
- H2O + UTP → PPi + 2 H+ + UMP in the cytosol_0. Uridine triphosphate pyrophosphohydrolase (EC 3.6.1.19, 3.6.1.8), encoded by Ochrobactrum_A_rhizosphaerae_MAG_01__testmultiplegenomes.RAST.CDS.2622.
- H2O + UMP → Phosphate + Uridine in the cytosol_0. Uridine 5'-monophosphate phosphohydrolase (EC 3.1.3.5), encoded by (Ochrobactrum_A_rhizosphaerae_MAG_01__testmultiplegenomes.RAST.CDS.3732 or Ochrobactrum_A_rhizosphaerae_MAG_01__testmultiplegenomes.RAST.CDS.2463) or Ochrobactrum_A_rhizosphaerae_MAG_01__testmultiplegenomes.RAST.CDS.4093.
- H2O + Uridine ⇌ Uracil + D-Ribose in the cytosol_0. Uridine ribohydrolase (EC 3.2.2.3, 3.2.2.8), encoded by Ochrobactrum_A_rhizosphaerae_MAG_01__testmultiplegenomes.RAST.CDS.2950.
- NAD + Hydrouracil ⇌ NADH + H+ + Uracil in the cytosol_0. 5,6-Dihydrouracil:NAD+ oxidoreductase (EC 1.3.1.1), encoded by Ochrobactrum_A_rhizosphaerae_MAG_01__testmultiplegenomes.RAST.CDS.2139 or Ochrobactrum_A_rhizosphaerae_MAG_01__testmultiplegenomes.RAST.CDS.2140.
- Uracil + PRPP → PPi + H+ + UMP in the cytosol_0. UMP diphosphate phospho alpha D ribosyltransferase (EC 2.4.2.9), encoded by Ochrobactrum_A_rhizosphaerae_MAG_01__testmultiplegenomes.RAST.CDS.4120.
- ATP + H+ + UMP ⇌ ADP + UDP in the cytosol_0. ATP UMP phosphotransferase (EC 2.7.4.14, 2.7.4.22, 2.7.4.4), encoded by Ochrobactrum_A_rhizosphaerae_MAG_01__testmultiplegenomes.RAST.CDS.2977.
- H2O + Cytidine ⇌ D-Ribose + Cytosine in the cytosol_0. Cytidine ribohydrolase (EC 3.2.2.3, 3.2.2.8), encoded by Ochrobactrum_A_rhizosphaerae_MAG_01__testmultiplegenomes.RAST.CDS.2950.
- H2O + H+ + Cytosine → NH3 + Uracil in the cytosol_0. Cytosine aminohydrolase (EC 3.5.4.1), encoded by Ochrobactrum_A_rhizosphaerae_MAG_01__testmultiplegenomes.RAST.CDS.2610 or Ochrobactrum_A_rhizosphaerae_MAG_01__testmultiplegenomes.RAST.CDS.1772.
- H2O + CMP ⇌ ribose-5-phosphate + Cytosine in the cytosol_0. Cytidine 5 monophosphate phosphoribohydrolase (EC 3.2.2.10), encoded by Ochrobactrum_A_rhizosphaerae_MAG_01__testmultiplegenomes.RAST.CDS.51.
- H2O + ATP + L-Glutamine + UTP → ADP + Phosphate + L-Glutamate + CTP + 2 H+ in the cytosol_0. UTP L glutamine amido ligase ADP forming (EC 6.3.4.2), encoded by Ochrobactrum_A_rhizosphaerae_MAG_01__testmultiplegenomes.RAST.CDS.3237.
- H2O + CTP → PPi + CMP + 2 H+ in the cytosol_0. CTP diphosphohydrolase diphosphate forming (EC 3.6.1.-, 3.6.1.65, 3.6.1.8), encoded by Ochrobactrum_A_rhizosphaerae_MAG_01__testmultiplegenomes.RAST.CDS.2622.
- ATP + NH3 + UTP → ADP + Phosphate + CTP + 2 H+ in the cytosol_0. UTP:ammonia ligase(ADP-forming) (EC 6.3.4.2), encoded by Ochrobactrum_A_rhizosphaerae_MAG_01__testmultiplegenomes.RAST.CDS.3237.
- ATP + UDP ⇌ ADP + UTP in the cytosol_0. ATP UDP phosphotransferase (EC 2.7.4.6), encoded by Ochrobactrum_A_rhizosphaerae_MAG_01__testmultiplegenomes.RAST.CDS.3070.
- ATP + 2'-Deoxy-5-hydroxymethylcytidine-5'-diphosphate → ADP + 2'-Deoxy-5-hydroxymethylcytidine-5'-triphosphate in the cytosol_0. ATP 2 deoxy 5 hydroxymethylcytidine 5 diphosphate phosphotransferase (EC 2.7.4.6), encoded by Ochrobactrum_A_rhizosphaerae_MAG_01__testmultiplegenomes.RAST.CDS.3070.
- H2O + dCMP → Phosphate + Deoxycytidine in the cytosol_0. 2'-Deoxycytidine 5'-monophosphate phosphohydrolase (EC 3.1.3.-, 3.1.3.5), encoded by Ochrobactrum_A_rhizosphaerae_MAG_01__testmultiplegenomes.RAST.CDS.4093 or (Ochrobactrum_A_rhizosphaerae_MAG_01__testmultiplegenomes.RAST.CDS.2463 or Ochrobactrum_A_rhizosphaerae_MAG_01__testmultiplegenomes.RAST.CDS.3732).
- PRPP + Orotate → PPi + H+ + Orotidylic acid in the cytosol_0. Orotidine 5 phosphate diphosphate phospho alpha D ribosyl transferase (EC 2.4.2.10), encoded by Ochrobactrum_A_rhizosphaerae_MAG_01__testmultiplegenomes.RAST.CDS.663.
- H+ + Orotidylic acid → CO2 + UMP in the cytosol_0. orotidine 5 phosphate carboxy lyase UMP forming (EC 4.1.1.23), encoded by Ochrobactrum_A_rhizosphaerae_MAG_01__testmultiplegenomes.RAST.CDS.3548.
- H2O + S-Dihydroorotate ⇌ H+ + N-Carbamoyl-L-aspartate in the cytosol_0. (S)-Dihydroorotate amidohydrolase (EC 3.5.2.3), encoded by Ochrobactrum_A_rhizosphaerae_MAG_01__testmultiplegenomes.RAST.CDS.3017 or Ochrobactrum_A_rhizosphaerae_MAG_01__testmultiplegenomes.RAST.CDS.3044.
- H2O + 2',3'-Cyclic CMP → H+ + 3'-CMP in the cytosol_0. 2',3'-Cyclic CMP 3'-nucleotidohydrolase (EC 3.1.4.16), encoded by Ochrobactrum_A_rhizosphaerae_MAG_01__testmultiplegenomes.RAST.CDS.118.
- H2O + CMP → Phosphate + Cytidine in the cytosol_0. Cytidine-5'-monophosphate phosphohydrolase (EC 3.1.3.5, 3.1.3.91), encoded by (Ochrobactrum_A_rhizosphaerae_MAG_01__testmultiplegenomes.RAST.CDS.2463 or Ochrobactrum_A_rhizosphaerae_MAG_01__testmultiplegenomes.RAST.CDS.3732) or Ochrobactrum_A_rhizosphaerae_MAG_01__testmultiplegenomes.RAST.CDS.4093.
- H2O + 2',3'-Cyclic UMP → H+ + 3'-UMP in the cytosol_0. 2',3'-Cyclic UMP 3'-nucleotidohydrolase (EC 3.1.4.16), encoded by Ochrobactrum_A_rhizosphaerae_MAG_01__testmultiplegenomes.RAST.CDS.118.
- H2O + H+ + 5-Methylcytosine → NH3 + Thymine in the cytosol_0. 5-Methylcytosine aminohydrolase (EC 3.5.4.1), encoded by Ochrobactrum_A_rhizosphaerae_MAG_01__testmultiplegenomes.RAST.CDS.2610 or Ochrobactrum_A_rhizosphaerae_MAG_01__testmultiplegenomes.RAST.CDS.1772.
- H2O + UppppU → UTP + H+ + UMP in the cytosol_0. P1 P4 bis5 uridyl tetraphosphate uridylohydrolase (EC 3.6.1.17), encoded by Ochrobactrum_A_rhizosphaerae_MAG_01__testmultiplegenomes.RAST.CDS.3490 or Ochrobactrum_A_rhizosphaerae_MAG_01__testmultiplegenomes.RAST.CDS.1580.
- H2O + 2 ATP + L-Glutamine + H2CO3 → 2 ADP + Phosphate + L-Glutamate + 2 H+ + Carbamoylphosphate in the cytosol_0. hydrogen carbonate L glutamine amido ligase ADP forming carbamate phosphorylating (EC 6.3.5.5), encoded by Ochrobactrum_A_rhizosphaerae_MAG_01__testmultiplegenomes.RAST.CDS.3966 and (Ochrobactrum_A_rhizosphaerae_MAG_01__testmultiplegenomes.RAST.CDS.3961 or Ochrobactrum_A_rhizosphaerae_MAG_01__testmultiplegenomes.RAST.CDS.61).
- L-Aspartate + Carbamoylphosphate → Phosphate + H+ + N-Carbamoyl-L-aspartate in the cytosol_0. Carbamoyl-phosphate:L-aspartate carbamoyltransferase (EC 2.1.3.2), encoded by Ochrobactrum_A_rhizosphaerae_MAG_01__testmultiplegenomes.RAST.CDS.3018.
- H2O + Hydrouracil → H+ + 3-Ureidopropanoate in the cytosol_0. 5,6-Dihydrouracil amidohydrolase (EC 3.5.2.2), encoded by Ochrobactrum_A_rhizosphaerae_MAG_01__testmultiplegenomes.RAST.CDS.2120.
- H2O + 2 H+ + 3-Ureidopropanoate → CO2 + NH3 + beta-Alanine in the cytosol_0. N-Carbamoyl-beta-alanine amidohydrolase (EC 3.5.1.6), encoded by Ochrobactrum_A_rhizosphaerae_MAG_01__testmultiplegenomes.RAST.CDS.2121.
- H2O + Dihydrothymine → H+ + 3-Ureidoisobutyrate in the cytosol_0. 5,6-Dihydrothymine amidohydrolase (EC 3.5.2.2), encoded by Ochrobactrum_A_rhizosphaerae_MAG_01__testmultiplegenomes.RAST.CDS.2120.
- H2O + 2 H+ + 3-Ureidoisobutyrate → CO2 + NH3 + 3-Aminoisobutanoate in the cytosol_0. 3-Ureidoisobutyrate amidohydrolase (EC 3.5.1.6), encoded by Ochrobactrum_A_rhizosphaerae_MAG_01__testmultiplegenomes.RAST.CDS.2121.
- UDP + trdrd → H2O + dUDP + trdox in the cytosol_0. 2 Deoxyuridine 5 diphosphate oxidized thioredoxin 2 oxidoreductase (EC 1.17.4.1), encoded by Ochrobactrum_A_rhizosphaerae_MAG_01__testmultiplegenomes.RAST.CDS.3185 and Ochrobactrum_A_rhizosphaerae_MAG_01__testmultiplegenomes.RAST.CDS.3187 and Ochrobactrum_A_rhizosphaerae_MAG_01__testmultiplegenomes.RAST.CDS.3186.
- NADP + trdrd → NADPH + H+ + trdox in the cytosol_0. NADPH oxidized thioredoxin oxidoreductase (EC 1.6.4.5, 1.8.1.9), encoded by Ochrobactrum_A_rhizosphaerae_MAG_01__testmultiplegenomes.RAST.CDS.2635 or Ochrobactrum_A_rhizosphaerae_MAG_01__testmultiplegenomes.RAST.CDS.3982 or Ochrobactrum_A_rhizosphaerae_MAG_01__testmultiplegenomes.RAST.CDS.4024 or Ochrobactrum_A_rhizosphaerae_MAG_01__testmultiplegenomes.RAST.CDS.4025.